One subsystem of Lactobacillus diolivorans DSM 14421 (Tjmoutinho/Lactobacillus), a genome-scale metabolic model of Lentilactobacillus diolivorans DSM 14421: 7 reactions and 8 genes.
The model file names no subsystems; reactions are grouped by the subsystem or pathway that their identifiers have in BiGG, VMH, KEGG or MetaCyc, so a group may be only a fragment of its pathway.

1. ATP:thiamine diphosphotransferase, EC 2.7.6.2
   ATP + Thiamin <-> AMP + TPP + H+  (cytosol)
   Genes: 1423739_._3_._peg_._1217

2. ATP:thiamin-phosphate phosphotransferase, EC 2.7.4.16
   ATP + H+ + Thiamine phosphate <-> ADP + TPP  (cytosol)
   Genes: 1423739_._3_._peg_._1277

3. Thiamin hydrolase, EC 3.5.99.2
   H2O + Thiamin -> H+ + Toxopyrimidine + 4-Methyl-5--2-hydroxyethyl-thiazole  (cytosol)
   Genes: 1423739_._3_._peg_._3040

4. ATP:4-amino-5-hydroxymethyl-2-methylpyrimidine 5-phosphotransferase, EC 2.7.1.49
   ATP + Toxopyrimidine <-> ADP + H+ + 4-Amino-5-phosphomethyl-2-methylpyrimidine  (cytosol)
   Genes: 1423739_._3_._peg_._1994 or 1423739_._3_._peg_._558

5. ATP:4-amino-2-methyl-5-phosphomethylpyrimidine phosphotransferase, EC 2.7.4.7
   ATP + H+ + 4-Amino-5-phosphomethyl-2-methylpyrimidine <-> ADP + 4-Amino-2-methyl-5-diphosphomethylpyrimidine  (cytosol)
   Genes: 1423739_._3_._peg_._1994 or 1423739_._3_._peg_._558

6. 2-methyl-4-amino-5-hydroxymethylpyrimidine-diphosphate:4-methyl-5-(2-phosphoethyl)-thiazole 2-methyl-4-aminopyridine-5-methenyltransferase, EC 2.5.1.3
   4-Methyl-5--2-phosphoethyl-thiazole + 4-Amino-2-methyl-5-diphosphomethylpyrimidine <-> PPi + Thiamine phosphate  (cytosol)
   Genes: 1423739_._3_._peg_._1566 or 1423739_._3_._peg_._557

7. ATP:4-methyl-5-(2-hydroxyethyl)-thiazole 2-phosphotransferase, EC 2.7.1.50
   ATP + 4-Methyl-5--2-hydroxyethyl-thiazole <-> ADP + H+ + 4-Methyl-5--2-phosphoethyl-thiazole  (cytosol)
   Genes: 1423739_._3_._peg_._559

Subsystem: Thiamine metabolism